One subsystem of lista-GEM (LabFisUFV/lista-GEM), a genome-scale metabolic model of an organism or community that the file does not name: 25 reactions and 27 genes.
The model file names no subsystems; reactions are grouped by the subsystem or pathway that their identifiers have in BiGG, VMH, KEGG or MetaCyc, so a group may be only a fragment of its pathway.

1. citrate to cis-aconitate(3-), cytoplasmic, EC 4.2.1.3
   citrate <=> cis-aconitate + H2O  (cytoplasm)
   Genes: ODQ71902.1 or ODQ72528.1 or ODQ71902.1 or ODQ72528.1
   Note: Included by getModelFromHomology

2. cis-aconitate(3-) to isocitrate, EC 4.2.1.3
   cis-aconitate + H2O <=> isocitrate  (cytoplasm)
   Genes: ODQ71902.1 or ODQ72528.1 or ODQ71902.1 or ODQ72528.1
   Note: Included by getModelFromHomology

3. isocitrate dehydrogenase (NADP), EC 1.1.1.42
   isocitrate + NADP(+) => 2-oxoglutarate + carbon dioxide + NADPH  (cytoplasm)
   Genes: ODQ71238.1
   Note: Included by getModelFromHomology

4. fumarase, EC 4.2.1.2
   fumarate + H2O <=> (S)-malate  (mitochondrion)
   Genes: ODQ76133.1
   Note: Included by getModelFromHomology

5. malate dehydrogenase, EC 1.1.1.37
   (S)-malate + NAD <=> H+ + NADH + oxaloacetate  (mitochondrion)
   Genes: ODQ71211.1 or ODQ72602.1
   Note: Included by getModelFromHomology

6. 2-methylcitrate synthase, EC 2.3.3.1
   H2O + oxaloacetate + propionyl-CoA => 2-methylcitrate + coenzyme A + H+  (mitochondrion)
   Genes: ODQ74140.1 or ODQ76391.1
   Note: Included by getModelFromHomology

7. citrate synthase, EC 2.3.3.1
   acetyl-CoA + H2O + oxaloacetate => citrate + coenzyme A + H+  (mitochondrion)
   Genes: ODQ74140.1 or ODQ76391.1
   Note: Included by getModelFromHomology

8. citrate to cis-aconitate(3-), EC 4.2.1.3
   citrate <=> cis-aconitate + H2O  (mitochondrion)
   Genes: ODQ71902.1 or ODQ72528.1 or ODQ71902.1 or ODQ72528.1
   Note: Included by getModelFromHomology

9. cis-aconitate(3-) to isocitrate, EC 4.2.1.3
   cis-aconitate + H2O <=> isocitrate  (mitochondrion)
   Genes: ODQ71902.1 or ODQ72528.1 or ODQ71902.1 or ODQ72528.1
   Note: Included by getModelFromHomology

10. isocitrate dehydrogenase (NAD+), EC 1.1.1.41
   isocitrate + NAD => 2-oxoglutarate + carbon dioxide + NADH  (mitochondrion)
   Genes: ODQ68909.1 or ODQ71761.1 or ODQ73490.1 or ODQ68909.1 or ODQ71761.1 or ODQ73490.1
   Note: Included by getModelFromHomology

11. oxoglutarate dehydrogenase (lipoamide), EC 1.2.4.2, 1.8.1.4, 2.3.1.61
   2-oxoglutarate + H+ + lipoamide => carbon dioxide + S(8)-succinyldihydrolipoamide  (mitochondrion)
   Genes: ODQ72966.1 and ODQ76554.1 and ODQ74141.1
   Note: Included by getModelFromHomology

12. oxoglutarate dehydrogenase (dihydrolipoamide S-succinyltransferase), EC 1.2.4.2, 1.8.1.4, 2.3.1.61
   coenzyme A + S(8)-succinyldihydrolipoamide => dihydrolipoamide + succinyl-CoA  (mitochondrion)
   Genes: ODQ72966.1 and ODQ76554.1 and ODQ74141.1
   Note: Included by getModelFromHomology

13. glycine-cleavage complex (lipoamide), EC 1.2.4.2, 1.4.4.2, 1.8.1.4, 2.1.2.10, 2.3.1.61
   dihydrolipoamide + NAD => H+ + lipoamide + NADH  (mitochondrion)
   Genes: (ODQ72966.1 and ODQ76554.1 and ODQ74141.1) or (ODQ72966.1 and ODQ76554.1 and ODQ74141.1) or ODQ74141.1
   Note: Included by getModelFromHomology

14. succinate-CoA ligase (ADP-forming), EC 6.2.1.5
   ADP + phosphate + succinyl-CoA => ATP + coenzyme A + succinate  (mitochondrion)
   Genes: ODQ76583.1 and ODQ74215.1
   Note: Included by getModelFromHomology

15. isocitrate dehydrogenase, EC 1.1.1.42
   isocitrate + NADP(+) => 2-oxoglutarate + carbon dioxide + NADPH  (mitochondrion)
   Genes: ODQ71238.1
   Note: Included by getModelFromHomology

16. fumarase, cytoplasmic, EC 4.2.1.2
   fumarate + H2O <=> (S)-malate  (cytoplasm)
   Genes: ODQ76133.1
   Note: Included by getModelFromHomology

17. malate dehydrogenase, cytoplasmic, EC 1.1.1.37
   (S)-malate + NAD <=> H+ + NADH + oxaloacetate  (cytoplasm)
   Genes: ODQ71211.1 or ODQ72602.1
   Note: Included by getModelFromHomology

18. phosphoenolpyruvate carboxykinase, EC 4.1.1.49
   ATP + oxaloacetate => ADP + carbon dioxide + phosphoenolpyruvate  (cytoplasm)
   Genes: ODQ75488.1
   Note: Included by getModelFromHomology

19. isocitrate dehydrogenase (NADP+), peroxisomal, EC 1.1.1.42
   isocitrate + NADP(+) => 2-oxoglutarate + carbon dioxide + NADPH  (peroxisome)
   Genes: ODQ71238.1
   Note: Included by getModelFromHomology

20. itaconate-CoA ligase (ADP-forming), EC 6.2.1.5
   ATP + coenzyme A + itaconate <=> ADP + itaconyl-CoA + phosphate  (mitochondrion)
   Genes: ODQ76583.1 and ODQ74215.1
   Note: Included by getModelFromHomology

21. malate dehydrogenase, peroxisomal, EC 1.1.1.37
   (S)-malate + NAD <=> H+ + NADH + oxaloacetate  (peroxisome)
   Genes: ODQ71211.1 or ODQ72602.1
   Note: Included by getModelFromHomology

22. citrate synthase, peroxisomal, EC 2.3.3.16
   acetyl-CoA + H2O + oxaloacetate => citrate + coenzyme A + H+  (peroxisome)
   Genes: ODQ75459.1
   Note: Included by getModelFromHomology

23. pyruvate carboxylase, EC 6.4.1.1
   ATP + bicarbonate + pyruvate => ADP + H+ + oxaloacetate + phosphate  (cytoplasm)
   Genes: ODQ71719.1 or ODQ71781.1 or ODQ73523.1 or ODQ71719.1 or ODQ71781.1 or ODQ73523.1 or ODQ71719.1 or ODQ71781.1 or ODQ73523.1
   Note: Included by getModelFromHomology

24. pyruvate dehydrogenase, EC 1.2.4.1, 1.8.1.4, 2.3.1.12
   coenzyme A + NAD + pyruvate => acetyl-CoA + carbon dioxide + NADH  (mitochondrion)
   Genes: ODQ70549.1 and ODQ74985.1 and ODQ76554.1 and ODQ71639.1 and ODQ75009.1
   Note: Included by getModelFromHomology

25. ATP-citrate lyase, EC 2.3.3.8
   ATP + citrate + coenzyme A => acetyl-CoA + ADP + oxaloacetate + phosphate  (cytoplasm)
   Genes: ODQ70679.1 or (ODQ70680.1 and ODQ70679.1) or ODQ70680.1
   Note: Included by getModelFromHomology

Subsystem: Citrate cycle (TCA cycle)